# Two-component system - Lawsonia intracellularis PHE/MN1-00
KEGG pathway lip02020
Organism: Lawsonia intracellularis PHE/MN1-00 (Prokaryotes > Bacteria > Thermodesulfobacteriota > Lawsonia)
Projected from a reference pathway through KEGG orthologs, so not all of it need apply to this organism.
Class: Environmental Information Processing > Signal transduction

Interactions and regulation (reference wiring, genes placed by orthology)
Key: -> activation, -| inhibition, => induced expression, =| repressed expression, --- binding, -+- dissociation, ..> indirect effect, -/- lost interaction, ... state change.
Zinc cation/Lead is linked to HydH (relation type not given)
HydH -> hydG (phosphorylation)
hydG => LI0690 [zraP]
Nitrogen is linked to ntrY (relation type not given)
ntrY -> LI0687 [ntrX] (phosphorylation)
the complex of cheA_2 + tsr/pilJ + cheW -> cheY; cheB; cheV (phosphorylation)
cheB -| tsr/pilJ (demethylation)
cheR -> tsr/pilJ (methylation)

Genes
LI1028: Phosphate-binding protein [K02040]
htrA (LI0346): trypsin domain/PDZ domain protein [K04771; EC 3.4.21.107]
fliC (LI0710): Flagellin and related hook-associated proteins [K02406]
fliC (LI0570): Flagellin and related hook-associated proteins [K02406]
motA (LI0482): Flagellar motor component [K02556]
motA (LI0486): Flagellar motor component [K02556]
dnaA (LI0787): ATPase involved in DNA replication initiation [K02313]
dnaA (LI0001): ATPase involved in DNA replication initiation [K02313]
LI0306: predicted integral membrane protein [K14205; EC 2.3.2.3]
LI0292: Svh [K08641; EC 3.4.13.22]
ntrY (LI0260): Signal transduction histidine kinase involved in nitrogen fixation and metabolism regulation [K13598; EC 2.7.13.3]
LI0687: Response regulator containing CheY-like receiver, AAA-type ATPase, and DNA-binding domains [K13599]
HydH (LI1078): Signal transduction histidine kinase [K07709; EC 2.7.13.3]
hydG (LI1079): Response regulator containing CheY-like receiver, AAA-type ATPase, and DNA-binding domains [K07713]
LI0690: hypothetical protein [K07803]
rpoN (LI0457): DNA-directed RNA polymerase specialized sigma subunit, sigma54 homolog [K03092]
hyaA (LI0439): hydrogenase-1 small subunit [K06282; EC 1.12.99.6]
hyaB (LI0440): hydrogenase-1 large subunit [K06281; EC 1.12.99.6]
hyaC (LI0441): Probable Ni/Fe-hydrogenase 1 B-type cytochrome subunit [K03620]
cheR (LI1139): Methylase of chemotaxis methyl-accepting proteins [K00575; EC 2.1.1.80]
tsr (LI0843): Methyl-accepting chemotaxis protein [K03406]
pilJ (LIC103): Methyl-accepting chemotaxis protein [K03406]
cheW (LI1170): Chemotaxis signal transduction protein [K03408]
cheW (LI1141): Chemotaxis signal transduction protein [K03408]
cheA_2 (LI1144): Chemotaxis protein histidine kinase and related kinases [K03407; EC 2.7.13.3]
cheY (LI0526): CheY-like receiver [K03413]
cheY (LI1142): CheY-like receiver [K03413]
cheB (LI1137): Chemotaxis response regulator containing a CheY-like receiver domain and a methylesterase domain [K03412; EC 3.1.1.61, 3.5.1.44]
cheV (LI0729): Chemotaxis signal transduction protein [K03415]
cheV (LI1117): Chemotaxis signal transduction protein [K03415]
LI1092: Response regulator containing CheY-like receiver, AAA-type ATPase, and DNA-binding domains [K10941]
cyoB (LI0275): Cytochrome bd-type quinol oxidase, subunit 1 [K00425; EC 7.1.1.7]
cyoA (LI0276): Cytochrome bd-type quinol oxidase, subunit 2 [K00426; EC 7.1.1.7]
flgM (LI0633): hypothetical protein [K02398]
